Galactose metabolism in Paraclostridium bifermentans ATCC 19299
Subsystem of Clostridium bifermentans ATCC 19299 (qBioTurin/EpiCell_CDifficile), a genome-scale metabolic model of Paraclostridium bifermentans ATCC 19299. It holds 7 reactions and 10 genes.

- 2-Dehydro-3-deoxy-D-galactonate 6-phosphate <-> Glyceraldehyde 3-phosphate + pyruvate in the cytosol. 2-dehydro-3-deoxy-6-phosphogalactonate aldolase (EC 4.1.2.21, 4.1.2.55), encoded by g.208271.CDS.1884.
- D-Tagatose 1,6-biphosphate <-> Dihydroxyacetone phosphate + Glyceraldehyde 3-phosphate in the cytosol. Tagatose-bisphosphate aldolase (EC 4.1.2.40), encoded by g.208271.CDS.1181.
- ATP + D-Galactose -> ADP + (2R,3R,4S,5R,6R)-3,4,5-trihydroxy-6-(hydroxymethyl)oxan-2-yl phosphate + proton in the cytosol. Galactokinase, encoded by g.208271.CDS.2336.
- (2R,3R,4S,5R,6R)-3,4,5-trihydroxy-6-(hydroxymethyl)oxan-2-yl phosphate + proton + UTP <-> Diphosphate + UDP-D-galactose(2-) in the cytosol. Galactose-1-Phosphate Uridylyltransferase (EC 2.7.7.10, 2.7.7.64), encoded by g.208271.CDS.2240 or g.208271.CDS.1972.
- UDPglucose <-> UDP-D-galactose(2-) in the cytosol. UDPglucose 4-Epimerase (EC 5.1.3.2), encoded by g.208271.CDS.1891 or g.208271.CDS.2193.
- (2R,3R,4S,5R,6R)-3,4,5-trihydroxy-6-(hydroxymethyl)oxan-2-yl phosphate + UDPglucose <-> D-Glucose 1-phosphate + UDP-D-galactose(2-) in the cytosol. UDPglucose-Hexose-1-Phosphate Uridylyltransferase (EC 2.7.7.12), no gene assigned.
- D-Glucose 1-phosphate + proton + UTP <-> Diphosphate + UDPglucose in the cytosol. UTP-Glucose-1-Phosphate Uridylyltransferase, encoded by g.208271.CDS.1580 or g.208271.CDS.1532 or g.208271.CDS.2280.